A KEGG organism pathway
Organism: Owariibacterium komagatae (Prokaryotes > Bacteria > Clostridia > Owariibacterium)
Projected from a reference pathway through KEGG orthologs, so not all of it need apply to this organism.
Only part of this genome's gene assignments is listed here.

[Reactions]
* Acetaldehyde => Acetyl-CoA. Acetaldehyde + CoA + NAD+ <=> Acetyl-CoA + NADH + H+ (R00228, EC 1.2.1.10). Catalysed by acetaldehyde dehydrogenase / alcohol dehydrogenase: adhE (Ruko_17840).
* 1-Hydroxymethylnaphthalene => 1-Naphthaldehyde. 1-Hydroxymethylnaphthalene + NAD+ <=> 1-Naphthaldehyde + NADH + H+ (R06917, EC 1.1.1.1). Catalysed by acetaldehyde dehydrogenase / alcohol dehydrogenase: adhE.
* (2-Naphthyl)methanol => 2-Naphthaldehyde. (2-Naphthyl)methanol + NAD+ <=> 2-Naphthaldehyde + NADH + H+ (R06927, EC 1.1.1.1). Catalysed by acetaldehyde dehydrogenase / alcohol dehydrogenase: adhE.

This pathway is Degradation of aromatic compounds - Owariibacterium komagatae.
KEGG pathway oko01220
Class: Pathway map
